One subsystem of Path2Models BMID000000142343, a genome-scale metabolic model of Streptococcus pneumoniae SPN034183: 12 reactions and 9 genes.
The model assigns no subsystems; reactions are grouped by the KEGG pathway of their KEGG reaction, so a group may be only a fragment of its pathway. Arrows are two-way because the pipeline did not curate directions.

reaction | equation | compartment | EC | gene rule | PMID
pyruvate:thiamin diphosphate acetaldehydetransferase (decarboxylating) | H(+) + H(+) + pyruvate + Thiamine diphosphate <-> CO(2) + 2-Hydroxyethyl-ThPP | intracellular | 1.2.4.1, 2.2.1.6, 4.1.1.1 | SPN034183_10470 or SPN034183_10480 or SPN034183_04340 or SPN034183_04350 or SPN034183_10450 or SPN034183_10460 | -
R03270 | H(+) + [Dihydrolipoyllysine-residue acetyltransferase] S-acetyldihydrolipoyllysine + Thiamine diphosphate <-> 2-Hydroxyethyl-ThPP + Enzyme N6-(lipoyl)lysine | intracellular | 1.2.4.1 | SPN034183_10470 or SPN034183_10480 or SPN034183_10450 or SPN034183_10460 | -
enzyme N6-(dihydrolipoyl)lysine:NAD+ oxidoreductase | H(+) + NADH(2-) + Enzyme N6-(lipoyl)lysine <-> dihydrolipoylprotein + NAD(+) | intracellular | 1.8.1.4 | SPN034183_10450 or SPN034183_10460 or SPN034183_10470 or SPN034183_10480 | -
acetyl-CoA:enzyme N6-(dihydrolipoyl)lysine S-acetyltransferase | dihydrolipoylprotein + acetyl-CoA(4-) <-> CoA + [Dihydrolipoyllysine-residue acetyltransferase] S-acetyldihydrolipoyllysine | intracellular | 2.3.1.12 | SPN034183_10460 or SPN034183_10450 or SPN034183_10470 or SPN034183_10480 | -
succinyl-CoA:enzyme N6-(dihydrolipoyl)lysine S-succinyltransferase | dihydrolipoylprotein + succinyl-CoA(5-) <-> CoA + [Dihydrolipoyllysine-residue succinyltransferase] S-succinyldihydrolipoyllysine | intracellular | 2.3.1.61 | SPN034183_10450 | -
R03316 | [Dihydrolipoyllysine-residue succinyltransferase] S-succinyldihydrolipoyllysine + Thiamine diphosphate <-> 3-Carboxy-1-hydroxypropyl-ThPP + Enzyme N6-(lipoyl)lysine | intracellular | 1.2.4.2 | SPN034183_10450 | -
R00621 | 2 H(+) + 2-oxoglutarate + Thiamine diphosphate <-> CO(2) + 3-Carboxy-1-hydroxypropyl-ThPP | intracellular | 1.2.4.2 | SPN034183_10450 | -
pyruvate:ferredoxin 2-oxidoreductase (CoA-acetylating) | H(+) + CO(2) + reduced ferredoxin + acetyl-CoA(4-) <-> CoA + oxidized ferredoxin + pyruvate | intracellular | 1.2.7.-, 1.2.7.1 | SPN034183_02790 or SPN034183_04470 or SPN034183_10450 or SPN034183_10460 or SPN034183_10470 or SPN034183_10480 | -
2-oxoglutarate:ferredoxin oxidoreductase (decarboxylating) | 2 H(+) + CO(2) + 2 reduced ferredoxin + succinyl-CoA(5-) <-> CoA + 2 oxidized ferredoxin + 2-oxoglutarate | intracellular | 1.2.7.3 | SPN034183_10450 | -
ATP:oxaloacetate carboxy-lyase (transphosphorylating;phosphoenolpyruvate-forming) | CO(2) + ADP + phosphoenolpyruvate <-> ATP + oxaloacetate | intracellular | 4.1.1.49 | SPN034183_09790 | -
GTP:oxaloacetate carboxy-lyase (adding GTP;phosphoenolpyruvate-forming) | H(+) + oxaloacetate + GTP <-> CO(2) + GDP(2-) + phosphoenolpyruvate | intracellular | 4.1.1.32 | SPN034183_09790 | -
ITP:oxaloacetate carboxy-lyase (adding ITP; phosphoenolpyruvate-forming) | H(+) + CO(2) + phosphoenolpyruvate + IDP <-> ITP(3-) + oxaloacetate | intracellular | 4.1.1.32, 4.1.1.49 | SPN034183_09790 | -

Subsystem: Citrate cycle (TCA cycle)